Monobactam biosynthesis - Blattabacterium sp. (Cryptocercus kyebangensis)
KEGG pathway blck00261
Organism: Blattabacterium sp. (Cryptocercus kyebangensis) (Prokaryotes > Bacteria > Bacteroidota > Blattabacterium)
The steps and any description are KEGG's general ones. This genome's genes are matched to them by orthology.
Class: Metabolism > Biosynthesis of other secondary metabolites

Monobactams are beta-lactam antibiotics containing a monocyclic beta-lactam nucleus, which is structurally different from penicillin and cephalosporin core structures with another fused ring. This diagram shows biosynthesis of nocardicin A, a naturally occurring monobactam, via the pentapeptide formed by condensation of L-4-hydroxyphenylglycine (L-pHPG), L-arginine and L-serine. Other naturally occurring monobactams are also shown but the biosynthetic pathway is not yet fully characterized. Sulfazecin and other 3-aminomonobactamic acid derivatives are derived from serine or threonine, and tabtoxinine-beta-lactam is a phytotoxin. Aztreonam, a synthetic monobactam originally isolated as SQ 26,180 from Chromobacterium violaceum, is the first clinically used monobactam.

Reactions
  L-Aspartate => 4-Phospho-L-aspartate. ATP + L-Aspartate <=> ADP + 4-Phospho-L-aspartate (R00480, EC 2.7.2.4). Catalysed by bifunctional aspartokinase / homoserine dehydrogenase 1: DM815_02490.
  Sulfate => Adenylyl sulfate. ATP + Sulfate <=> Diphosphate + Adenylyl sulfate (R00529, EC 2.7.7.4). Catalysed by sulfate adenylyltransferase subunit 1: DM815_01360; sulfate adenylyltransferase subunit 2: DM815_01355.
  Pyruvate + L-Aspartate 4-semialdehyde => (2S,4S)-4-Hydroxy-2,3,4,5-tetrahydrodipicolinate. L-Aspartate 4-semialdehyde + Pyruvate <=> (2S,4S)-4-Hydroxy-2,3,4,5-tetrahydrodipicolinate + H2O (R10147, EC 4.3.3.7). Catalysed by 4-hydroxy-tetrahydrodipicolinate synthase: DM815_01030.
  (2S,4S)-4-Hydroxy-2,3,4,5-tetrahydrodipicolinate => 2,3,4,5-Tetrahydrodipicolinate. 2,3,4,5-Tetrahydrodipicolinate + NAD+ + H2O <=> (2S,4S)-4-Hydroxy-2,3,4,5-tetrahydrodipicolinate + NADH + H+ (R04198, EC 1.17.1.8). Catalysed by 4-hydroxy-tetrahydrodipicolinate reductase: dapB (DM815_02745).
  (2S,4S)-4-Hydroxy-2,3,4,5-tetrahydrodipicolinate => 2,3,4,5-Tetrahydrodipicolinate. 2,3,4,5-Tetrahydrodipicolinate + NADP+ + H2O <=> (2S,4S)-4-Hydroxy-2,3,4,5-tetrahydrodipicolinate + NADPH + H+ (R04199, EC 1.17.1.8). Catalysed by 4-hydroxy-tetrahydrodipicolinate reductase: dapB.

Other genes on the map
  DM815_01470: aspartate-semialdehyde dehydrogenase [K00133; EC 1.2.1.11]
